blankName (saracardoso/Metabolic_Models), a genome-scale metabolic model of Homo sapiens: subsystems with one or two reactions

Fatty acid desaturation (odd-chain)
- H+ + heptadecanoyl-CoA + NADPH + O2 -> (10Z)-heptadecenoyl-CoA + 2 H2O + NADP+ in the cytosol. MAR02288 (EC 1.14.19.1), encoded by SCD or SCD5. Closed in the default model.
- H+ + heptadecanoyl-CoA + NADPH + O2 -> 9-heptadecenoyl-CoA + 2 H2O + NADP+ in the cytosol. MAR02289 (EC 1.14.19.1), encoded by SCD or SCD5.

Lipoic acid metabolism
- H+ + lipoic acid + NADH <-> dihydrolipoate + NAD+ in the cytosol. MAR06397 (EC 1.8.1.4), encoded by DLD.

Beta oxidation of odd-chain fatty acids (peroxisomal)
- 10 CoA + 10 H2O + 10 NAD+ + 10 O2 + tricosanoyl-CoA -> 10 acetyl-CoA + 10 H+ + 10 H2O2 + 10 NADH + propanoyl-CoA in the peroxisome. MAR03056, no gene assigned. PMID 16756494. Closed in the default model.

Urea cycle
- 2 ATP + CO2 + H2O + NH4+ -> 2 ADP + carbamoyl-phosphate + 3 H+ + Pi in the mitochondria. Carbon-Dioxide:Ammonia Ligase (ADP-Forming, Carbamate-Phosphorylating) (EC 6.3.4.16), encoded by CPS1. PMID 15897806, 175068, 2893372, 3886433, 4347313, 7248316. Closed in the default model.
- 4-aminobutanal <-> 1-pyrroline + H2O in the cytosol. RE0691C, no gene assigned. PMID 10047787, 7040832.

Vitamin C metabolism
- monodehydroascorbate -> dehydroascorbic acid + H+ in the cytosol. RE2898C (EC 1.1.1.188), no gene assigned. PMID 11160563. Closed in the default model.

Vitamin B2 metabolism
- FAD + H2O -> AMP + 2 H+ + FMN in the extracellular. FAD Diphosphatase, encoded by ENPP1.

CoA catabolism
- H2O + CoA -> Pi + dephospho-CoA in the extracellular. Lysosomal Acid Phosphorylase (CoA), no gene assigned. Closed in the default model.

Hippurate metabolism
- ATP + CoA + benzoate -> AMP + PPi + Benzoyl Coenzyme A in the mitochondria. Benzoyl Coenzyme A Formation, no gene assigned. PMID 20849615, 23342949.
- glycine + Benzoyl Coenzyme A -> CoA + H+ + hippurate in the mitochondria. Hippurate (Benzoylglycinate) Formation, no gene assigned. PMID 20849615, 23342949.